AGORA2 Bacillus cereus F65185: genome-scale metabolic model of Bacillus cereus F65185 (version 2.01)
AGORA2 reconstructs the metabolism of human-associated microbes: drafts from KBase/ModelSEED refined with the DEMETER pipeline (Heinken et al. 2023, PMID 36658342).

The model has 2033 reactions, 1880 metabolites and 1868 genes. Metabolites by compartment: cytosol 1689, extracellular space 191.

Subsystems (reactions, genes):
- Exchange/demand reaction: 209, 140
- Glycerophospholipid metabolism: 202, 88
- Transport, extracellular: 199, 248
- Fatty acid synthesis: 127, 37
- Cell wall biosynthesis: 80, 66
- Nucleotide interconversion: 77, 77
- Arginine and proline metabolism: 50, 98
- Valine, leucine, and isoleucine metabolism: 46, 63
- Xenobiotics metabolism: 43, 56
- Methionine and cysteine metabolism: 40, 83
- Glycolysis/gluconeogenesis: 36, 65
- Flavonoid, isoflavonoid, and polyphenol metabolism: 36, 25
- Reactions with no subsystem: 30, 75
- Folate metabolism: 29, 44
- Ubiquinone and other terpenoid-quinone biosynthesis: 26, 15
- Citric acid cycle: 25, 29
- Glycine, serine, alanine, and threonine metabolism: 24, 42
- Starch and sucrose metabolism: 24, 24
- Pyruvate metabolism: 23, 52
- Pentose phosphate pathway: 23, 38
- Pyrimidine catabolism: 21, 30
- Histidine metabolism: 21, 36
- Tryptophan metabolism: 21, 44
- Pyrimidine synthesis: 21, 22
- Biotin metabolism: 20, 13
- Peptide metabolism: 19, 10
- Miscellaneous: 19, 59
- NAD metabolism: 18, 29
- Terpenoid backbone biosynthesis: 18, 21
- Phenylalanine metabolism: 18, 41
- Lysine metabolism: 17, 35
- Thiamine metabolism: 17, 26
- Purine catabolism: 16, 35
- Glutamate metabolism: 16, 30
- Alanine and aspartate metabolism: 16, 36
- Propanoate metabolism: 15, 45
- Pentose and glucuronate interconversions: 15, 28
- Fatty acid oxidation: 15, 28
- Aminosugar metabolism: 15, 33
- Fructose and mannose metabolism: 15, 28
- Vitamin B2 metabolism: 14, 24
- Glyoxylate and dicarboxylate metabolism: 13, 24
- Butanoate metabolism: 13, 27
- Vitamin B12 metabolism: 13, 11
- CoA synthesis: 12, 15
- Sulfur metabolism: 12, 30
- Tyrosine metabolism: 11, 45
- Purine synthesis: 11, 12
- Aminobenzoate degradation: 10, 19
- Urea cycle: 10, 22
- Beta-alanine metabolism: 9, 22
- Heme synthesis: 9, 16
- Drug metabolism: 8, 8
- Glutathione metabolism: 8, 13
- Vitamin B6 metabolism: 7, 9
- Nucleotide sugar metabolism: 7, 15
- Galactose metabolism: 7, 18
- Sphingolipid metabolism: 6, 10
- Nitrogen metabolism: 6, 5
- Methane metabolism: 5, 5
- Plant polysaccharide degradation: 5, 4
- Steroid metabolism: 5, 6
- N-glycan degradation: 5, 5
- Ascorbate and aldarate metabolism: 5, 9
- Tetrahydrobiopterin metabolism: 5, 8
- Cholesterol metabolism: 5, 7
- O-glycan degradation: 5, 3
- Inositol phosphate metabolism: 5, 3
- Unassigned: 5, 9
- Caffeine metabolism: 4, 1
- Nucleotide salvage pathway: 4, 7
- Phenylpropanoid biosynthesis: 4, 2
- Bile acid metabolism: 4, 29
- Vitamin A metabolism: 4, 11
- Selenoamino acid metabolism: 4, 19
- Benzoate degradation: 3, 3
- Zeatin biosynthesis: 3, 3
- Fluorobenzoate degradation: 3, 1
- Biosynthesis of 12-, 14- and 16-membered macrolides: 3, 2
- Squalene and cholesterol synthesis: 3, 6
- Geraniol degradation: 3, 8
- Bile acid synthesis: 3, 12
- Fatty acid biosynthesis: 3, 2
- Isoquinoline alkaloid biosynthesis: 3, 4
- ROS detoxification: 3, 24
- D-Arginine and D-ornithine metabolism: 2, 2
- Toluene degradation: 2, 3
- Carbon fixation pathways in prokaryotes: 2, 8
- Tropane, piperidine and pyridine alkaloid biosynthesis: 2, 2
- Atrazine degradation: 2, 4
- Oxidative phosphorylation: 2, 6
- tRNA Charging: 2, 3
- Biosynthesis of siderophore group nonribosomal peptides: 2, 15
- Lipopolysaccharide biosynthesis: 2, 3
- Taurine and hypotaurine metabolism: 2, 6
- Histone phosphorylation: 2, 6
- Limonene and pinene degradation: 2, 4
- Naphthalene degradation: 2, 4
- Others: 2, 4
- Glycine, serine and threonine metabolism: 1, 1
- Phosphonate and phosphinate metabolism: 1, 1
- Indole alkaloid biosynthesis: 1, 2
- C5-branched dibasic acid metabolism: 1, 1
- Nicotine degradation: 1, 1
- Glycosphingolipid metabolism: 1, 2
- Arachidonic acid metabolism: 1, 1
- Ubiquinone synthesis: 1, 1
- Primary amine metabolism: 1, 3
- Cyanoamino acid metabolism: 1, 4
- Aminophosphonate metabolism: 1, 2
- Lipoate metabolism: 1, 1
- Carbon fixation in photosynthetic organisms: 1, 1